Histidine metabolism in an organism or community that the file does not name
Subsystem of iCTH728 (maranasgroup/iCTH669), a genome-scale metabolic model of an organism or community that the file does not name. It holds 14 reactions and 15 genes.
The model file names no subsystems; reactions are grouped by the subsystem or pathway that their identifiers have in BiGG, VMH, KEGG or MetaCyc, so a group may be only a fragment of its pathway.

- ATP_c + ribose 5 phosphate c -> AMP_c + H plus c + PRPP_c in the cytosol. Phosphoribosylpyrophosphate synthetase (EC 2.7.6.1), encoded by CLO1313_RS01115_CDS_1 [CLO1313_RS01115]. KEGG R01049; MetaNetX MNXR55861.
- H plus c + L Histidine c -> CO2_c + Histamine_c in the cytosol. Histidine decarboxylase (EC 4.1.1.22, 4.1.1.28), encoded by CLO1313_RS02950_CDS_1 [CLO1313_RS02950]. Rhea 20840, 20841, 20842, 20843; KEGG R01167; MetaNetX MNXR2964.
- ATP_c + PRPP_c -> H plus c + PPi_c + Phosphoribosyl ATP c in the cytosol. ATP phosphoribosyltransferase (EC 2.4.2.17), encoded by CLO1313_RS02125_CDS_1 [CLO1313_RS02125] or CLO1313_RS02130_CDS_1 [CLO1313_RS02130]. Rhea 18473, 18474, 18475, 18476; KEGG R01071; MetaNetX MNXR55088.
- H2O_c + Phosphoribosyl ATP c -> 2 H plus c + PPi_c + Phosphoribosyl AMP c in the cytosol. Phosphoribosyl-ATP pyrophosphatase (EC 3.6.1.31), encoded by CLO1313_RS02170_CDS_1 [CLO1313_RS02170]. Rhea 22828, 22829, 22830, 22831; KEGG R04035; MetaNetX MNXR4426.
- H2O_c + Phosphoribosyl AMP c -> phosphoribosylformiminoaicar phosphate c in the cytosol. Phosphoribosyl-AMP cyclohydrolase (EC 3.5.4.19), encoded by CLO1313_RS02170_CDS_1 [CLO1313_RS02170]. Rhea 20049, 20050, 20051, 20052; KEGG R04037; MetaNetX MNXR4424.
- phosphoribosylformiminoaicar phosphate c -> phosphoribulosylformimino AICAR phosphate c in the cytosol. 1-(5-phosphoribosyl)-5-[(5-phosphoribosylamino)methylideneamino)imidazole-4-carboxamide isomerase (EC 5.3.1.16), encoded by CLO1313_RS02160_CDS_1 [CLO1313_RS02160]. Rhea 15469, 15470, 15471, 15472; KEGG R04640; MetaNetX MNXR4439.
- L Glutamine c + phosphoribulosylformimino AICAR phosphate c -> AICAR_c + D erythro imidazol glycerol phosphate c + L Glutamate c + H plus c in the cytosol. Imidazole-glycerol-3-phosphate synthase (EC 2.4.2.-, 4.1.3.-), encoded by CLO1313_RS02165_CDS_1 [CLO1313_RS02165] or CLO1313_RS02155_CDS_1 [CLO1313_RS02155]. Rhea 24793, 24794, 24795, 24796; KEGG R04558; MetaNetX MNXR31741.
- D erythro imidazol glycerol phosphate c -> H2O_c + imidazole acetol phosphate c in the cytosol. Imidazoleglycerol-phosphate dehydratase (EC 4.2.1.19), encoded by CLO1313_RS02145_CDS_1 [CLO1313_RS02145]. Rhea 11040, 11041, 11042, 11043; KEGG R03457; MetaNetX MNXR3090.
- L-Histidinal + H2O_c + NAD_c -> 2 H plus c + L Histidine c + NADH_c in the cytosol. L-histidinal:NAD+ oxidoreductase (EC 1.1.1.23), encoded by CLO1313_RS02135_CDS_1 [CLO1313_RS02135]. Rhea 33803, 33804, 33805, 33806; KEGG R01163; MetaNetX MNXR59227.
- L Carnosine c + H2O_c <-> beta Alanine c + L Histidine c in the cytosol. Nalpha-(beta-alanyl)-L-histidine hydrolase (EC 3.4.13.3, 3.4.13.20), encoded by CLO1313_RS03625_CDS_1 [CLO1313_RS03625]. KEGG R01166.
- H2O_c + L histidinol phosphate c -> L Histidinol c + Phosphate_c in the cytosol. Histidinol-phosphatase (EC 3.1.3.15), encoded by CLO1313_RS07575_CDS_1 [CLO1313_RS07575]. Rhea 14465, 14466, 14467, 14468; KEGG R03013; MetaNetX MNXR2969.
- L Histidinol c + NAD_c -> L-Histidinal + H plus c + NADH_c in the cytosol. L-Histidinol:NAD+ oxidoreductase (EC 1.1.1.23), encoded by CLO1313_RS02135_CDS_1 [CLO1313_RS02135]. Rhea 33799, 33800, 33801, 33802; KEGG R03012; MetaNetX MNXR58251.
- H2O_c + Imidazole acetaldehyde c + NAD_c -> 2 H plus c + 4 Imidazoleacetate c + NADH_c in the cytosol. Imidazole acetaldeyde dehydrogenase (EC 1.2.1.3), encoded by CLO1313_RS14795_CDS_1 [CLO1313_RS14795]. KEGG R04065.
- L Glutamate c + imidazole acetol phosphate c -> 2 Oxoglutarate c + L histidinol phosphate c in the cytosol. Histidinol-phosphate transaminase (EC 2.6.1.9), encoded by CLO1313_RS02140_CDS_1 [CLO1313_RS02140] or CLO1313_RS08165_CDS_1 [CLO1313_RS08165]. Rhea 23744, 23745, 23746, 23747; KEGG R03243; MetaNetX MNXR31722.

Genes: CLO1313_RS01115_CDS_1, CLO1313_RS02125_CDS_1, CLO1313_RS02130_CDS_1, CLO1313_RS02135_CDS_1, CLO1313_RS03625_CDS_1, CLO1313_RS07575_CDS_1, CLO1313_RS02140_CDS_1, CLO1313_RS08165_CDS_1, CLO1313_RS02145_CDS_1, CLO1313_RS02170_CDS_1, CLO1313_RS14795_CDS_1, CLO1313_RS02165_CDS_1, CLO1313_RS02155_CDS_1, CLO1313_RS02160_CDS_1, CLO1313_RS02950_CDS_1